Pyrimidine synthesis in Salmonella enterica subsp enterica serovar Agona str 54 O 08
Subsystem of AGORA2 Salmonella enterica subsp enterica serovar Agona str 54 O 08, a genome-scale metabolic model of Salmonella enterica subsp enterica serovar Agona str 54 O 08, version 2.01. It holds 23 reactions and 21 genes.

1. Carbamoyl-Phosphate Synthase (Glutamine-Hydrolysing) (CBPS), EC 6.3.5.5
   2 ATP + L-glutamine + Water + Bicarbonate -> 2 ADP + Carbamoyl phosphate + L-glutamate + 2 proton + hydrogenphosphate  (cytosol)
   Genes: 1265626.3.1011_4.peg or 1265626.3.1012_1.peg

2. aspartate carbamoyltransferase (ASPCT), EC 2.1.3.2
   L-aspartate + Carbamoyl phosphate -> N-Carbamoyl-L-aspartate + proton + hydrogenphosphate  (cytosol)
   Genes: 1265626.3.4416_5.peg

3. Dihydroorotase (DHORTS), EC 3.5.2.3
   (S)-dihydroorotate + Water <-> N-Carbamoyl-L-aspartate + proton  (cytosol)
   Genes: 1265626.3.3187_6.peg

4. CTP Synthase (Glutamine) (CTPS2), EC 6.3.4.2
   ATP + L-glutamine + Water + UTP -> ADP + CTP + L-glutamate + 2 proton + hydrogenphosphate  (cytosol)
   Genes: 1265626.3.285_19.peg

5. dihydoorotic acid dehydrogenase (quinone8) (DHORD2), EC 1.3.5.2
   (S)-dihydroorotate + Ubiquinone-8 -> Orotate + Ubiquinol-8  (cytosol)
   Genes: 1265626.3.2935_12.peg

6. Orotidine-5-phosphate pyrophosphate phosphoribosyltransferase (OROTPT), EC 2.4.2.10
   Orotate + 5-Phospho-alpha-D-ribose 1-diphosphate -> Orotidine 5-phosphate + Diphosphate  (cytosol)
   Genes: 1265626.3.1297_13.peg

7. Orotidine-5-Phosphate Decarboxylase (OMPDC), EC 4.1.1.23
   proton + Orotidine 5-phosphate -> Carbon dioxide + UMP  (cytosol)
   Genes: 1265626.3.2568_14.peg

8. dihydroorotic acid (menaquinone-8) (DHORD5), EC 1.3.5.2
   (S)-dihydroorotate + Menaquinone 8 -> Menaquinol 8 + Orotate  (cytosol)
   Genes: 1265626.3.2935_12.peg

9. Uridine Kinase (ATP:Uridine) (URIK1), EC 2.7.1.213, 2.7.1.48
   ATP + Uridine -> ADP + proton + UMP  (cytosol)
   Genes: SA54_RS21820 or WP_000132082.1 or (SA54_RS07845 or WP_000806795.1)

10. cytidine kinase (dCTP:Cytidine) (URIK10), EC 2.7.1.48
   Cytidine + dCTP -> CMP + dCDP + proton  (cytosol)
   Genes: SA54_RS21820 or (SA54_RS07845 or WP_000806795.1)

11. cytidine kinase (dUTP:Cytidine) (URIK11), EC 2.7.1.48
   Cytidine + dUTP -> CMP + dUDP + proton  (cytosol)
   Genes: SA54_RS21820 or (WP_000806795.1 or SA54_RS07845)

12. cytidine kinase (dATP:Cytidine) (URIK12), EC 2.7.1.48
   Cytidine + dATP -> CMP + dADP + proton  (cytosol)
   Genes: SA54_RS21820 or (SA54_RS07845 or WP_000806795.1)

13. cytidine kinase (dGTP:Cytidine) (URIK13), EC 2.7.1.48
   Cytidine + dGTP -> CMP + dGDP + proton  (cytosol)
   Genes: SA54_RS21820 or (WP_000806795.1 or SA54_RS07845)

14. cytidine kinase (dTTP:Cytidine) (URIK14), EC 2.7.1.48
   Cytidine + dTTP -> CMP + dTDP + proton  (cytosol)
   Genes: SA54_RS21820 or (WP_000806795.1 or SA54_RS07845)

15. uridine kinase (GTP:Uridine) (URIK2), EC 2.7.1.48
   GTP + Uridine -> GDP + proton + UMP  (cytosol)
   Genes: SA54_RS21820 or WP_000132082.1 or (WP_000806795.1 or SA54_RS07845)

16. uridine kinase (ITP:Uridine) (URIK3), EC 2.7.1.48
   ITP(3-) + Uridine -> proton + IDP(3-) + UMP  (cytosol)
   Genes: SA54_RS21820 or WP_000132082.1 or (SA54_RS07845 or WP_000806795.1)

17. uridine kinase (UTP:Uridine) (URIK4), EC 2.7.1.48
   Uridine + UTP -> proton + UDP + UMP  (cytosol)
   Genes: SA54_RS21820 or (WP_000806795.1 or SA54_RS07845)

18. uridine kinase (dCTP:Uridine) (URIK5), EC 2.7.1.48
   dCTP + Uridine -> dCDP + proton + UMP  (cytosol)
   Genes: SA54_RS21820 or (SA54_RS07845 or WP_000806795.1)

19. uridine kinase (dUTP:Uridine) (URIK6), EC 2.7.1.48
   dUTP + Uridine -> dUDP + proton + UMP  (cytosol)
   Genes: SA54_RS21820 or (WP_000806795.1 or SA54_RS07845)

20. uridine kinase (dATP:Uridine) (URIK7), EC 2.7.1.48
   dATP + Uridine -> dADP + proton + UMP  (cytosol)
   Genes: SA54_RS21820 or (WP_000806795.1 or SA54_RS07845)

21. uridine kinase (dGTP:Uridine) (URIK8), EC 2.7.1.48
   dGTP + Uridine -> dGDP + proton + UMP  (cytosol)
   Genes: SA54_RS21820 or (SA54_RS07845 or WP_000806795.1)

22. uridine kinase (dTTP:Uridine) (URIK9), EC 2.7.1.48
   dTTP + Uridine -> dTDP + proton + UMP  (cytosol)
   Genes: SA54_RS21820 or (WP_000806795.1 or SA54_RS07845)

23. yUMP synthetase (YUMPS), EC 4.2.1.70
   alpha-D-Ribose 5-phosphate + uracil <-> Water + Pseudouridine 5-phosphate  (cytosol)
   Genes: (SA54_RS14145 and SA54_RS09390) or (SA54_RS20735 and SA54_RS18270 and SA54_RS23935 and (WP_000079130.1 or SA54_RS17885) and SA54_RS20985 and SA54_RS21295)

Genes: 1265626.3.4416_5.peg, 1265626.3.1011_4.peg, 1265626.3.1012_1.peg, 1265626.3.285_19.peg, 1265626.3.2935_12.peg, 1265626.3.3187_6.peg, 1265626.3.2568_14.peg, 1265626.3.1297_13.peg, SA54_RS21820, WP_000132082.1, SA54_RS07845, WP_000806795.1, SA54_RS14145, SA54_RS09390, SA54_RS20735, SA54_RS18270, SA54_RS23935, WP_000079130.1, SA54_RS17885, SA54_RS20985, SA54_RS21295